A KEGG organism pathway
Organism: Candidatus Portiera aleyrodidarum BT-QVLC (Prokaryotes > Bacteria > other Gammaproteobacteria > Portiera)
The steps and any description are KEGG's general ones. This genome's genes are matched to them by orthology.

Reaction sequence 1 (genes listed for only part of it):
1. Octanoyl-[acp] => [Lipoyl-carrier protein E2]-N6-octanoyl-L-lysine. Reaction R12427. No gene is listed for this step.
2. [Lipoyl-carrier protein E2]-N6-octanoyl-L-lysine => Enzyme N6-(dihydrolipoyl)lysine. [Lipoyl-carrier protein E2]-N6-octanoyl-L-lysine + [Fe-S] cluster scaffold protein carrying a [4Fe-4S]2+ cluster + 2 S-Adenosyl-L-methionine + 2 Reduced [2Fe-2S] ferredoxin + 8 H+ <=> Enzyme N6-(dihydrolipoyl)lysine + [Fe-S] cluster scaffold protein + 2 Hydrogen sulfide + 4 Fe2+ + 2 L-Methionine + 2 5'-Deoxyadenosine + 2 Oxidized [2Fe-2S] ferredoxin (R12423, EC 2.8.1.8). Catalysed by lipoyl synthase: C548_221.
3. From the substrate of step 1: Octanoyl-[acp] => [Glycine cleavage system H]-N6-octanoyl-L-lysine. Reaction R12428. No gene is listed for this step.
4. [Glycine cleavage system H]-N6-octanoyl-L-lysine => Dihydrolipoylprotein. [Glycine cleavage system H]-N6-octanoyl-L-lysine + [Fe-S] cluster scaffold protein carrying a [4Fe-4S]2+ cluster + 2 S-Adenosyl-L-methionine + 2 Reduced [2Fe-2S] ferredoxin + 8 H+ <=> Dihydrolipoylprotein + [Fe-S] cluster scaffold protein + 2 Hydrogen sulfide + 4 Fe2+ + 2 L-Methionine + 2 5'-Deoxyadenosine + 2 Oxidized [2Fe-2S] ferredoxin (R12424, EC 2.8.1.8). Catalysed by lipoyl synthase: C548_221.

Further reactions:
  L-Glutamate => L-Glutamyl-tRNA(Glu). tRNA(Glu) + L-Glutamate + ATP <=> L-Glutamyl-tRNA(Glu) + Diphosphate + AMP (R05578, EC 6.1.1.17). Catalysed by glutamyl-tRNA synthetase: C548_109.
  L-Glutamine => Carbamoyl phosphate. 2 ATP + L-Glutamine + HCO3- + H2O <=> 2 ADP + Orthophosphate + L-Glutamate + Carbamoyl phosphate (R00575, EC 6.3.5.5). Catalysed by carbamoyl-phosphate synthase large subunit: C548_177; carbamoyl-phosphate synthase small subunit: C548_176.
  Heme => Heme O. Heme + H2O + trans,trans-Farnesyl diphosphate <=> Heme O + Diphosphate (R07411, EC 2.5.1.141). Catalysed by heme o synthase: C548_126.
  Enzyme N6-(dihydrolipoyl)lysine <=> Enzyme N6-(lipoyl)lysine. Enzyme N6-(dihydrolipoyl)lysine + NAD+ <=> Enzyme N6-(lipoyl)lysine + NADH + H+ (R07618, EC 1.8.1.4). Catalysed by dihydrolipoyl dehydrogenase: C548_112.

This pathway is Biosynthesis of cofactors - Candidatus Portiera aleyrodidarum BT-QVLC.
KEGG pathway plo01240
Class: Pathway map
